Tetracycline biosynthesis in Campylobacter jejuni subsp. jejuni serotype O:23/36 (strain 81-176)
Subsystem of Path2Models BMID000000142013, a genome-scale metabolic model of Campylobacter jejuni subsp. jejuni serotype O:23/36 (strain 81-176). It holds 1 reaction and 4 genes.
The model assigns no subsystems; reactions are grouped by the KEGG pathway of their KEGG reaction, so a group may be only a fragment of its pathway. Arrows are two-way because the pipeline did not curate directions.

1. Acetyl-CoA:carbon-dioxide ligase (ADP-forming), EC 6.4.1.2
   H(+) + malonyl-CoA(5-) + ADP + phosphate <-> acetyl-CoA(4-) + ATP + bicarbonate  (intracellular)
   Genes: CJJ81176_0162 or CJJ81176_0470 or CJJ81176_1307 or CJJ81176_1308
   KEGG R00742